# Cardiolipin Biosynthesis CL(20:2(11Z,14Z)/20:5(5Z,8Z,11Z,14Z,17Z)/14:0/20:5(5Z,8Z,11Z,14Z,17Z)) (SMP0251530)

Organism: Homo sapiens
Category: Metabolite Pathway / Metabolic

## Summary
Cardiolipin (CL) is an important component of the inner mitochondrial membrane where it constitutes about 20% of the total lipid composition. It is essential for the optimal function of numerous enzymes that are involved in mitochondrial energy metabolism (Wikipedia). Cardiolipin biosynthesis occurs mainly in the mitochondria, but there also exists an alternative synthesis route for CDP-diacylglycerol that takes place in the endoplasmic reticulum. This second route may supplement this pathway. All membrane-localized enzymes are coloured dark green in the image. First, dihydroxyacetone phosphate (or glycerone phosphate) from glycolysis is used by the cytosolic enzyme glycerol-3-phosphate dehydrogenase [NAD(+)] to synthesize sn-glycerol 3-phosphate. Second, the mitochondrial outer membrane enzyme glycerol-3-phosphate acyltransferase esterifies an acyl-group to the sn-1 position of sn-glycerol 3-phosphate to form 1-acyl-sn-glycerol 3-phosphate (lysophosphatidic acid or LPA). Third, the enzyme 1-acyl-sn-glycerol-3-phosphate acyltransferase converts LPA into phosphatidic acid (PA or 1,2-diacyl-sn-glycerol 3-phosphate) by esterifying an acyl-group to the sn-2 position of the glycerol backbone. PA is then transferred to the inner mitochondrial membrane to continue cardiolipin synthesis. Fourth, magnesium-dependent phosphatidate cytidylyltransferase catalyzes the conversion of PA into CDP-diacylglycerol. Fifth, CDP-diacylglycerol--glycerol-3-phosphate 3-phosphatidyltransferase synthesizes phosphatidylglycerophosphate (PGP). Sixth, phosphatidylglycerophosphatase and protein-tyrosine phosphatase dephosphorylates PGP to form phosphatidylglycerol (PG). Last, cardiolipin synthase catalyzes the synthesis of cardiolipin by transferring a phosphatidyl group from a second CDP-diacylglycerol to PG. It requires a divalent metal cation cofactor.

## Proteins
Glycerol-3-phosphate dehydrogenase [NAD(+)], cytoplasmic (GPD1, P21695); 1-Acyl-sn-glycerol-3-phosphate acyltransferase epsilon (AGPAT5, Q9NUQ2); Phosphatidate cytidylyltransferase 2 (CDS2, O95674); CDP-diacylglycerol--glycerol-3-phosphate 3-phosphatidyltransferase, mitochondrial (PGS1, Q32NB8); Phosphatidylglycerophosphatase and protein-tyrosine phosphatase 1 (PTPMT1, Q8WUK0); Cardiolipin synthase (CRLS1, Q9UJA2); Glycerol-3-phosphate acyltransferase

## Genes in the diagram
GPAM

## Metabolites
CDP-DG(14:0/20:5(5Z,8Z,11Z,14Z,17Z)); Coenzyme A; Cytidine monophosphate; Cytidine triphosphate; Dihydroxyacetone phosphate; Eicosadienoyl-CoA; Eicosapentaenoyl-CoA; Glycerol 3-phosphate; Hydrogen Ion; LysoPA(20:2(11Z,14Z)/0:0); NAD; NADH; PA(20:2(11Z,14Z)/20:5(5Z,8Z,11Z,14Z,17Z)); PG(16:0/16:0); Phosphate; Pyrophosphate; Water

## Reactions among these elements
1. Dihydroxyacetone phosphate + NADH => Glycerol 3-phosphate + NAD; catalyst: Glycerol-3-phosphate dehydrogenase [NAD(+)], cytoplasmic (GPD1)
2. Eicosadienoyl-CoA + Glycerol 3-phosphate => Coenzyme A + LysoPA(20:2(11Z,14Z)/0:0); catalyst: Glycerol-3-phosphate acyltransferase (GPAM)
3. LysoPA(20:2(11Z,14Z)/0:0) + Eicosapentaenoyl-CoA => Coenzyme A + PA(20:2(11Z,14Z)/20:5(5Z,8Z,11Z,14Z,17Z)); catalyst: 1-Acyl-sn-glycerol-3-phosphate acyltransferase epsilon

## References
PMID 16678169, PMID 21173190, PMID 22409430, PMID 18238778, PMID 16460752, PMID 24549054, PMID 7772607, PMID 14702039, PMID 17974005